Path2Models BMID000000142087: Propanoate metabolism
Organism: Bacillus thuringiensis serovar kurstaki str. HD73
19 reactions and 25 genes.
The model assigns no subsystems; reactions are grouped by the KEGG pathway of their KEGG reaction, so a group may be only a fragment of its pathway. Arrows are two-way because the pipeline did not curate directions.

reaction | equation | compartment | EC | gene rule | PMID
MNXR3601_i: Methylmalonyl-CoA epimerase | (R)-methylmalonyl-CoA(5-) <-> (S)-methylmalonyl-CoA(5-) | intracellular | 5.1.99.1 | HD73_2077 | -
MNXR3520_i: glycerone-phosphate phosphate-lyase (methylglyoxal-forming) | methylglyoxal + phosphate <-> glycerone phosphate | intracellular | 4.2.3.3 | HD73_1766 | -
MNXR358_i: Acetyl-CoA:carbon-dioxide ligase (ADP-forming) | H(+) + malonyl-CoA(5-) + ADP + phosphate <-> acetyl-CoA(4-) + ATP + bicarbonate | intracellular | 6.4.1.2 | HD73_3474 or HD73_3475 or HD73_4486 or HD73_4487 or HD73_4895 or HD73_4896 | -
MNXR341_i: Acetyl-CoA:acetyl-CoA C-acetyltransferase | CoA + acetoacetyl-CoA(4-) <-> 2 acetyl-CoA(4-) | intracellular | 2.3.1.16, 2.3.1.9 | HD73_3901 or HD73_4309 or HD73_5751 | -
MNXR3607_i: 3-Oxopropanoate:NAD+ oxidoreductase (decarboxylating, CoA-acetylating) | CoA + 3-oxopropanoate + NAD(+) <-> NADH(2-) + CO(2) + acetyl-CoA(4-) | intracellular | 1.2.1.-, 1.2.1.18, 1.2.1.27 | HD73_2577 | -
MNXR5704_i: 3-Oxopropanoate:NADP+ oxidoreductase (decarboxylating, CoA-acetylating) | CO(2) + acetyl-CoA(4-) + NADPH <-> CoA + 3-oxopropanoate + NADP(+) | intracellular | 1.2.1.-, 1.2.1.18 | HD73_2577 | -
MNXR8994_i: 3-oxopropanoate:NADP+ oxidoreductase (CoA-malonylating) | H(+) + malonyl-CoA(5-) + NADPH <-> CoA + 3-oxopropanoate + NADP(+) | intracellular | 1.2.1.-, 1.2.1.18, 1.2.1.75 | HD73_2577 | -
MNXR340_i: Acetoacetyl-CoA:acetate CoA-transferase | acetoacetate + acetyl-CoA(4-) <-> acetoacetyl-CoA(4-) + acetate | intracellular | 2.8.3.8 | HD73_2535 | -
MNXR3609_i: (S)-Methylmalonate semialdehyde:NAD+ oxidoreductase (CoA-propanoylating) | CoA + NAD(+) + (S)-methylmalonate semialdehyde <-> NADH(2-) + CO(2) + propionyl-CoA(4-) | intracellular | 1.2.1.27 | HD73_2577 | -
MNXR15324_i: 3-Oxopropanoate:NAD+ oxidoreductase (decarboxylating, CoA-acetylating) | H(+) + NADH(2-) + (R)-methylmalonyl-CoA(5-) <-> CoA + NAD(+) + (S)-methylmalonate semialdehyde | intracellular | 1.2.1.18 | HD73_2577 | -
MNXR96_i: 2-Hydroxybutyrate:NAD+ oxidoreductase | H(+) + NADH(2-) + 2-oxobutanoate <-> 2-hydroxybutyrate + NAD(+) | intracellular | 1.1.1.27 | HD73_2088 or HD73_5189 or HD73_5366 | -
MNXR4501_i: propanoyl-CoA:phosphate propanoyltransferase | CoA + propanoyl phosphate <-> propionyl-CoA(4-) + phosphate | intracellular | 2.3.1.8, 2.3.1.n10 | HD73_5800 | -
MNXR3938_i: propanoyl-CoA:formate C-propanoyltransferase | formate + propionyl-CoA(4-) <-> CoA + 2-oxobutanoate | intracellular | 2.3.1.54 | HD73_0578 | -
MNXR5630_i: Propionyladenylate:CoA propionyltransferase | H(+) + AMP + propionyl-CoA(4-) <-> CoA + propanoyl-AMP(1-) | intracellular | 6.2.1.1, 6.2.1.17 | HD73_3470 or HD73_4943 or HD73_4965 | -
MNXR5887_i: ATP:propanoate adenylyltransferase | H(+) + ATP + propionate <-> diphosphate(3-) + propanoyl-AMP(1-) | intracellular | 2.8.3.1, 6.2.1.1, 6.2.1.17 | HD73_3470 or HD73_4943 or HD73_4965 | -
MNXR3440_i: 2-Hydroxybutane-1,2,3-tricarboxylate hydro-lyase | (2R,3S)-2-methylcitrate <-> (Z)-but-2-ene-1,2,3-tricarboxylate + H2O | intracellular | 4.2.1.79 | HD73_2573 | -
MNXR4375_i: ATP:propanoate phosphotransferase | ATP + propionate <-> propanoyl phosphate + ADP | intracellular | 2.7.2.1, 2.7.2.15 | HD73_4935 | -
MNXR4958_i: Succinate:CoA ligase (ADP-forming) | ADP + phosphate + succinyl-CoA(5-) <-> CoA + succinate(2-) + ATP | intracellular | 6.2.1.4, 6.2.1.5 | HD73_4118 or HD73_4119 | -
MNXR55927_i: Succinate:CoA ligase (GDP-forming) | H(+) + CoA + succinate(2-) + GTP <-> GDP(2-) + phosphate + succinyl-CoA(5-) | intracellular | 6.2.1.4 | HD73_4118 or HD73_4119 | -

Genes: HD73_4118, HD73_4119, HD73_3901, HD73_4309, HD73_5751, HD73_2077, HD73_2577, HD73_1766, HD73_3474, HD73_3475, HD73_4486, HD73_4487, HD73_4895, HD73_4896, HD73_5800, HD73_0578, HD73_2573, HD73_3470, HD73_4943, HD73_4965, HD73_4935, HD73_2535, HD73_2088, HD73_5189, HD73_5366